glycolysis I (from glucose 6-phosphate) in Anaerostipes caccae L1-92
Subsystem of Generated by homology with MetaCyc database (JunGeng/Microbiota-D3), a genome-scale metabolic model of Anaerostipes caccae L1-92. It holds 9 reactions and 14 genes.

- 2-phospho-D-glycerate <-> 3-phospho-D-glycerate in the system. 2,3-bisphosphoglycerate-independent phosphoglycerate mutase;2,3-bisphosphoglycerate-dependent phosphoglycerate mutase;cofactor-independent phosphoglycerate mutase (EC 5.4.2.12), encoded by WP_006568554.1 or gpmI [WP_009291157.1]. Rhea 15904; KEGG R01518.
- ATP + 3-phospho-D-glycerate <-> ADP + 3-phospho-D-glyceroyl-phosphate in the system. phosphoglycerate kinase;3-phosphoglycerate kinase (EC 2.7.2.3), encoded by LCQ53_RS13415 [WP_006565429.1]. Rhea 14804; KEGG R01512.
- D-glyceraldehyde 3-phosphate + NAD+ + phosphate <-> 3-phospho-D-glyceroyl-phosphate + NADH + H+ in the system. glyceraldehyde-3-phosphate dehydrogenase;NAD-dependent glyceraldehyde-3-phosphate dehydrogenase;NAD+-dependent glyceraldehyde-3-phosphate dehydrogenase;glyceraldehyde 3-phosphate dehydrogenase (EC 1.2.1.12), encoded by WP_039946056.1. Rhea 10303; KEGG R01061.
- 2-phospho-D-glycerate <-> phosphoenolpyruvate + H2O in the system. enolase;phosphoglycerate enolase;phosphopyruvate hydratase (EC 4.2.1.11), encoded by eno [WP_006566048.1] or WP_006566916.1 or WP_039946055.1. Rhea 10167; KEGG R00658.
- ADP + phosphoenolpyruvate + H+ -> ATP + pyruvate in the system. pyruvate kinase (EC 2.7.1.40), encoded by WP_006565881.1. Rhea 18157; KEGG R00200.
- D-glucose-6-phosphate <-> beta-D-fructofuranose 6-phosphate in the system. phosphohexose isomerase;phosphoglucose isomerase;glucose-6-phosphate isomerase;Glucose-6-phosphate isomerase;glucose 6-phosphate isomerase (EC 5.3.1.9), encoded by LCQ53_RS07035 [WP_006568159.1]. Rhea 11819; KEGG R00771.
- ATP + beta-D-fructofuranose 6-phosphate -> ADP + beta-D-fructose 1,6-bisphosphate + H+ in the system. 6-phosphofructokinase;6-phosphofructose kinase (EC 2.7.1.11), encoded by pfkA [WP_006566089.1]. Rhea 16110; KEGG R00756.
- beta-D-fructose 1,6-bisphosphate <-> glycerone phosphate + D-glyceraldehyde 3-phosphate in the system. fructose-bisphosphate aldolase;fructose-1,6-bisphosphate aldolase;D-fructose-1,6-bisphosphate D-glyceraldehyde-3-phosphate-lyase (glycerone-phosphate-forming);fructose bisphosphate aldolase;D-fructose 1,6-bisphosphate aldolase (EC 4.1.2.13), encoded by fba [WP_006567467.1]. Rhea 14732; KEGG R01068.
- D-glyceraldehyde 3-phosphate <-> glycerone phosphate in the system. triose phosphate isomerase;D-glyceraldehyde-3-phosphate aldose-ketose-isomerase;triosephosphate isomerase;triose-phosphate isomerase (EC 5.3.1.1), encoded by LCQ53_RS13415 [WP_006565429.1] or WP_006568350.1 or LCQ53_RS04385 [WP_009290960.1] or tpiA [WP_039930792.1]. Rhea 18588; KEGG R01015.